Reactions with no subsystem in an organism or community that the file does not name (part 1 of 3)
Subsystem of Model Exported from COBRA Toolbox (emilpaulitz/PCM), a genome-scale metabolic model of an organism or community that the file does not name. It holds 717 reactions and 566 genes.

1. usage_prot_A0A1I9LMN9
   prot_pool → prot_A0A1I9LMN9  (chloroplast)
   Genes: At3g55870

2. usage_prot_B5X4Z4
   prot_pool → prot_B5X4Z4  (chloroplast)
   Genes: At4g37670

3. usage_prot_B9DFU2
   prot_pool → prot_B9DFU2  (chloroplast)
   Genes: At2g26170

4. usage_prot_B9DHD3
   prot_pool → prot_B9DHD3  (chloroplast)
   Genes: At5g10330

5. usage_prot_F4I907
   prot_pool → prot_F4I907  (chloroplast)
   Genes: At1g17650

6. usage_prot_F4IPY2
   prot_pool → prot_F4IPY2  (chloroplast)
   Genes: At2g31170

7. usage_prot_F4JHA2
   prot_pool → prot_F4JHA2  (chloroplast)
   Genes: At4g02260

8. usage_prot_F4JJT9
   prot_pool → prot_F4JJT9  (chloroplast)
   Genes: At4g33760

9. usage_prot_F4KE63
   prot_pool → prot_F4KE63  (chloroplast)
   Genes: At5g16715

10. usage_prot_G00002
   prot_pool → prot_G00002  (chloroplast)
   Genes: ATws_4_1G65320

11. usage_prot_G00003
   prot_pool → prot_G00003  (chloroplast)
   Genes: ATws_4_1G55480

12. usage_prot_G00025
   prot_pool → prot_G00025  (chloroplast)
   Genes: ATws_4_1G55490

13. usage_prot_G00031
   prot_pool → prot_G00031  (chloroplast)
   Genes: ATws_4_1G45230

14. usage_prot_G00047
   prot_pool → prot_G00047  (chloroplast)
   Genes: ATws_4_1G65580

15. usage_prot_G00048
   prot_pool → prot_G00048  (chloroplast)
   Genes: ATws_4_1G57200

16. usage_prot_G00050
   prot_pool → prot_G00050  (chloroplast)
   Genes: ATws_4_1G30110

17. usage_prot_G00051
   prot_pool → prot_G00051  (chloroplast)
   Genes: ATws_4_1G15590

18. usage_prot_G00053
   prot_pool → prot_G00053  (chloroplast)
   Genes: ATws_4_1G55920

19. usage_prot_G00057
   prot_pool → prot_G00057  (chloroplast)
   Genes: ATws_4_1G28450

20. usage_prot_G00061
   prot_pool → prot_G00061  (chloroplast)
   Genes: ATws_4_1G73030

21. usage_prot_G00062
   prot_pool → prot_G00062  (chloroplast)
   Genes: ATws_4_1G40690

22. usage_prot_G00065
   prot_pool → prot_G00065  (chloroplast)
   Genes: ATws_4_1G39060

23. usage_prot_G00068
   prot_pool → prot_G00068  (chloroplast)
   Genes: ATws_4_1G51910

24. usage_prot_G00070
   prot_pool → prot_G00070  (chloroplast)
   Genes: ATws_4_1G38870

25. usage_prot_G00073
   prot_pool → prot_G00073  (chloroplast)
   Genes: ATws_4_1G52820

26. usage_prot_G00091
   prot_pool → prot_G00091  (chloroplast)
   Genes: ATws_4_1G32660

27. usage_prot_G00093
   prot_pool → prot_G00093  (chloroplast)
   Genes: ATws_4_1G60580

28. usage_prot_G00097
   prot_pool → prot_G00097  (chloroplast)
   Genes: ATws_4_1G30680

29. usage_prot_G00100
   prot_pool → prot_G00100  (chloroplast)
   Genes: ATws_4_1G42450

30. usage_prot_G00106
   prot_pool → prot_G00106  (chloroplast)
   Genes: ATws_4_1G33240

31. usage_prot_G00113
   prot_pool → prot_G00113  (chloroplast)
   Genes: ATws_4_1G25970

32. usage_prot_G00114
   prot_pool → prot_G00114  (chloroplast)
   Genes: ATws_4_1G17440

33. usage_prot_G00124
   prot_pool → prot_G00124  (chloroplast)
   Genes: ATws_4_1G63690

34. usage_prot_G00131
   prot_pool → prot_G00131  (chloroplast)
   Genes: ATws_4_1G66770

35. usage_prot_G00132
   prot_pool → prot_G00132  (chloroplast)
   Genes: ATws_4_1G24850

36. usage_prot_G00133
   prot_pool → prot_G00133  (chloroplast)
   Genes: ATws_4_1G70580

37. usage_prot_G00139
   prot_pool → prot_G00139  (chloroplast)
   Genes: ATws_4_1G14510

38. usage_prot_G00142
   prot_pool → prot_G00142  (chloroplast)
   Genes: ATws_4_1G38020

39. usage_prot_G00145
   prot_pool → prot_G00145  (chloroplast)
   Genes: ATws_4_1G57230

40. usage_prot_G00149
   prot_pool → prot_G00149  (chloroplast)
   Genes: ATws_4_1G26530

41. usage_prot_G00150
   prot_pool → prot_G00150  (chloroplast)
   Genes: ATws_4_1G70040

42. usage_prot_G00160
   prot_pool → prot_G00160  (chloroplast)
   Genes: ATws_4_1G41570

43. usage_prot_G00161
   prot_pool → prot_G00161  (chloroplast)
   Genes: ATws_4_1G39480

44. usage_prot_G00165
   prot_pool → prot_G00165  (chloroplast)
   Genes: ATws_4_1G28640

45. usage_prot_G00166
   prot_pool → prot_G00166  (chloroplast)
   Genes: ATws_4_1G36340

46. usage_prot_G00167
   prot_pool → prot_G00167  (chloroplast)
   Genes: ATws_4_1G18330

47. usage_prot_G00171
   prot_pool → prot_G00171  (chloroplast)
   Genes: ATws_4_1G60170

48. usage_prot_G00173
   prot_pool → prot_G00173  (chloroplast)
   Genes: ATws_4_1G23050

49. usage_prot_G00174
   prot_pool → prot_G00174  (chloroplast)
   Genes: ATws_4_1G39120

50. GTP:pyruvate 2-O-phosphotransferase, EC 2.7.1.40
   Phosphoenolpyruvate + H+, proton + Guanosine diphosphate + 0.00453322 prot_G00174 + 0.00470506 prot_G00728 → Pyruvate + Guanosine triphosphate  (chloroplast)
   Genes: ATws_4_1G39120 and ATws_4_3G31990
   Rhea 30295, 30296; KEGG R00430; MetaNetX MNXR188179

51. D-alanine:2-oxoglutarate aminotransferase (reversible), EC 2.6.1.21
   Pyruvate + D-Glutamate + 0.0335498 prot_Q8L493 → alpha-Ketoglutarate, 2-Oxoglutarate + H+, proton + D-Alanine  (chloroplast)
   Genes: At5g57850
   Rhea 15869, 15870; KEGG R01148; MetaNetX MNXR95696
   Note: Imported from aragem model, gpr from Uniprot

52. D-alanine:2-oxoglutarate aminotransferase, EC 2.6.1.21
   alpha-Ketoglutarate, 2-Oxoglutarate + H+, proton + D-Alanine + 0.0335498 prot_Q8L493 → Pyruvate + D-Glutamate  (chloroplast)
   Genes: At5g57850
   Rhea 15869, 15870; KEGG R01148; MetaNetX MNXR95696
   Note: Imported from aragem model, gpr from Uniprot

53. pyruvate:[dihydrolipoyllysine-residue acetyltransferase]-lipoyllysine 2-oxidoreductase (decarboxylating, acceptor-acetylating), EC 1.2.4.1
   Pyruvate + H+, proton + (R)-N6-lipoyl-L-lysyl-[protein] + 0.0225383 prot_G00396 → (R)-N6-(S8-acetyldihydrolipoyl)-L-lysine residue + CO2, carbon dioxide  (chloroplast)
   Genes: ATws_4_1G10090
   KEGG R01699; MetaNetX MNXR107129

54. formate:NADP+ oxidoreductase (reversible), EC 1.17.1.10
   Nicotinamide adenine dinucleotide phosphate - reduced + CO2, carbon dioxide + 0.447296 prot_standard → Nicotinamide adenine dinucleotide phosphate + Formate  (chloroplast)
   Rhea 12000, 12001; KEGG R00134; MetaNetX MNXR106403
   Note: Evidence and GPR from Uniprot or BRENDA

55. formate:NADP+ oxidoreductase, EC 1.17.1.10
   Nicotinamide adenine dinucleotide phosphate + Formate + 0.447296 prot_standard → Nicotinamide adenine dinucleotide phosphate - reduced + CO2, carbon dioxide  (chloroplast)
   Rhea 12000, 12001; KEGG R00134; MetaNetX MNXR106403
   Note: Evidence and GPR from Uniprot or BRENDA

56. pyruvate:[dihydrolipoyllysine-residue acetyltransferase]-lipoyllysine 2-oxidoreductase (decarboxylating, acceptor-acetylating), EC 1.2.4.1
   Pyruvate + H+, proton + (R)-N6-lipoyl-L-lysyl-[protein] + 0.0210997 prot_G00309 → (R)-N6-(S8-acetyldihydrolipoyl)-L-lysine residue + CO2, carbon dioxide  (chloroplast)
   Genes: ATws_4_1G36990
   KEGG R01699; MetaNetX MNXR107129

57. pyruvate:[dihydrolipoyllysine-residue acetyltransferase]-lipoyllysine 2-oxidoreductase (decarboxylating, acceptor-acetylating), EC 1.2.4.1
   Pyruvate + H+, proton + (R)-N6-lipoyl-L-lysyl-[protein] + 0.0209608 prot_G00434 → (R)-N6-(S8-acetyldihydrolipoyl)-L-lysine residue + CO2, carbon dioxide  (chloroplast)
   Genes: ATws_4_2G33340
   KEGG R01699; MetaNetX MNXR107129

58. 2-Acetolactate pyruvate-lyase (carboxylating) (reversible), EC 2.2.1.6
   Pyruvate + 2-(alpha-Hydroxyethyl)thiamine diphosphate + 1.04377 prot_G00756 → ThPP, Thiamine pyrophosphate + 2-Acetolactate  (chloroplast)
   Genes: ATws_4_3G43950
   Rhea 24805, 24806; KEGG R03050; MetaNetX MNXR190694

59. 2-Acetolactate pyruvate-lyase (carboxylating), EC 2.2.1.6
   ThPP, Thiamine pyrophosphate + 2-Acetolactate + 1.13234 prot_G00756 → Pyruvate + 2-(alpha-Hydroxyethyl)thiamine diphosphate  (chloroplast)
   Genes: ATws_4_3G43950
   Rhea 24805, 24806; KEGG R03050; MetaNetX MNXR190694

60. (S)-2-Aceto-2-hydroxybutanoate pyruvate-lyase (carboxylating), EC 2.2.1.6
   H+, proton + 2-Oxobutanoate + 2-(alpha-Hydroxyethyl)thiamine diphosphate + 5.09234 prot_G00756 → ThPP, Thiamine pyrophosphate + (S)-2-Aceto-2-hydroxybutanoate  (chloroplast)
   Genes: ATws_4_3G43950
   Rhea 33691, 33692; KEGG R04673; MetaNetX MNXR151559

61. (S)-2-Aceto-2-hydroxybutanoate pyruvate-lyase (carboxylating) (reversible), EC 2.2.1.6
   ThPP, Thiamine pyrophosphate + (S)-2-Aceto-2-hydroxybutanoate + 1.13234 prot_G00756 → H+, proton + 2-Oxobutanoate + 2-(alpha-Hydroxyethyl)thiamine diphosphate  (chloroplast)
   Genes: ATws_4_3G43950
   Rhea 33691, 33692; KEGG R04673; MetaNetX MNXR151559

62. spontaneous NADH damaging; MNXR117736
   H2O, water + Nicotinamide adenine dinucleotide - reduced + 2 H+, proton + 0.447296 prot_standard → (6S)-6beta-Hydroxy-1,4,5,6-tetrahydronicotinamide-adenine dinucleotide  (chloroplast)

63. glutathione:NAD+ oxidoreductase (reversible), EC 1.8.1.7
   Nicotinamide adenine dinucleotide - reduced + H+, proton + Glutathione disulfide + 0.28052 prot_G00758 → 2 Glutathione + Nicotinamide adenine dinucleotide  (chloroplast)
   Genes: ATws_4_3G49880
   Rhea 75699, 75700; KEGG R00094; MetaNetX MNXR100097

64. glutathione:NAD+ oxidoreductase, EC 1.8.1.7
   2 Glutathione + Nicotinamide adenine dinucleotide + 0.261826 prot_G00758 → Nicotinamide adenine dinucleotide - reduced + H+, proton + Glutathione disulfide  (chloroplast)
   Genes: ATws_4_3G49880
   Rhea 75699, 75700; KEGG R00094; MetaNetX MNXR100097

65. glutamate racemase, EC 5.1.1.3
   Glutamate + H+, proton + 0.447296 prot_standard → D-Glutamate  (chloroplast)
   Rhea 12813, 12814; KEGG R00260; MetaNetX MNXR100288
   Note: Evidence exists only for production of D-glutamate, so there must be some way to get rid of it

66. glutamate racemase (reversible), EC 5.1.1.3
   D-Glutamate + 0.447296 prot_standard → Glutamate + H+, proton  (chloroplast)
   Rhea 12813, 12814; KEGG R00260; MetaNetX MNXR100288
   Note: Evidence exists only for production of D-glutamate, so there must be some way to get rid of it

67. GTP:pyruvate 2-O-phosphotransferase, EC 2.7.1.40
   Phosphoenolpyruvate + H+, proton + Guanosine diphosphate + 0.00470506 prot_G00728 + 0.00459929 prot_G01308 → Pyruvate + Guanosine triphosphate  (chloroplast)
   Genes: ATws_4_3G31990 and ATws_4_5G51490
   Rhea 30295, 30296; KEGG R00430; MetaNetX MNXR188179

68. CTP:pyruvate 2-O-phosphotransferase, EC 2.7.1.40
   Phosphoenolpyruvate + H+, proton + CDP + 0.00453322 prot_G00174 + 0.00470506 prot_G00728 → Pyruvate + Cytidine triphosphate  (chloroplast)
   Genes: ATws_4_1G39120 and ATws_4_3G31990
   Rhea 56952, 56953; KEGG R00572; MetaNetX MNXR188730

69. CTP:D-fructose-6-phosphate 1-phosphotransferase, EC 2.7.1.11
   H+, proton + D-Fructose 6-phosphate + Cytidine triphosphate + 0.226403 prot_G00533 → CDP + Fructose 1,6-bisphosphate  (chloroplast)
   Genes: ATws_4_2G22130
   KEGG R00767; MetaNetX MNXR173114

70. CTP:pyruvate 2-O-phosphotransferase, EC 2.7.1.40
   Phosphoenolpyruvate + H+, proton + CDP + 0.00470506 prot_G00728 + 0.00459929 prot_G01308 → Pyruvate + Cytidine triphosphate  (chloroplast)
   Genes: ATws_4_3G31990 and ATws_4_5G51490
   Rhea 56952, 56953; KEGG R00572; MetaNetX MNXR188730

71. CTP:D-fructose-6-phosphate 1-phosphotransferase, EC 2.7.1.11
   H+, proton + D-Fructose 6-phosphate + Cytidine triphosphate + 0.226838 prot_G01275 → CDP + Fructose 1,6-bisphosphate  (chloroplast)
   Genes: ATws_4_5G60030
   KEGG R00767; MetaNetX MNXR173114

72. UTP:pyruvate 2-O-phosphotransferase, EC 2.7.1.40
   Uridine diphosphate + Phosphoenolpyruvate + H+, proton + 0.00453322 prot_G00174 + 0.00470506 prot_G00728 → Pyruvate + Uridine triphosphate  (chloroplast)
   Genes: ATws_4_1G39120 and ATws_4_3G31990
   Rhea 56948, 56949; KEGG R00659; MetaNetX MNXR188728

73. UTP:D-fructose-6-phosphate 1-phosphotransferase, EC 2.7.1.11
   Uridine triphosphate + H+, proton + D-Fructose 6-phosphate + 0.226403 prot_G00533 → Uridine diphosphate + Fructose 1,6-bisphosphate  (chloroplast)
   Genes: ATws_4_2G22130
   KEGG R00769; MetaNetX MNXR173115

74. UTP:pyruvate 2-O-phosphotransferase, EC 2.7.1.40
   Uridine diphosphate + Phosphoenolpyruvate + H+, proton + 0.00470506 prot_G00728 + 0.00459929 prot_G01308 → Pyruvate + Uridine triphosphate  (chloroplast)
   Genes: ATws_4_3G31990 and ATws_4_5G51490
   Rhea 56948, 56949; KEGG R00659; MetaNetX MNXR188728

75. UTP:D-fructose-6-phosphate 1-phosphotransferase, EC 2.7.1.11
   Uridine triphosphate + H+, proton + D-Fructose 6-phosphate + 0.226838 prot_G01275 → Uridine diphosphate + Fructose 1,6-bisphosphate  (chloroplast)
   Genes: ATws_4_5G60030
   KEGG R00769; MetaNetX MNXR173115

76. ITP:pyruvate 2-O-phosphotransferase, EC 2.7.1.40
   Phosphoenolpyruvate + 2 H+, proton + IDP + 0.00453322 prot_G00174 + 0.00470506 prot_G00728 → Pyruvate + ITP  (chloroplast)
   Genes: ATws_4_1G39120 and ATws_4_3G31990
   Rhea 56956, 56957; KEGG R00724; MetaNetX MNXR189836

77. ITP:D-fructose-6-phosphate 1-phosphotransferase, EC 2.7.1.11
   ITP + D-Fructose 6-phosphate + 0.226403 prot_G00533 → IDP + Fructose 1,6-bisphosphate  (chloroplast)
   Genes: ATws_4_2G22130
   KEGG R00770; MetaNetX MNXR173116

78. ITP:pyruvate 2-O-phosphotransferase, EC 2.7.1.40
   Phosphoenolpyruvate + 2 H+, proton + IDP + 0.00470506 prot_G00728 + 0.00459929 prot_G01308 → Pyruvate + ITP  (chloroplast)
   Genes: ATws_4_3G31990 and ATws_4_5G51490
   Rhea 56956, 56957; KEGG R00724; MetaNetX MNXR189836

79. ITP:D-fructose-6-phosphate 1-phosphotransferase, EC 2.7.1.11
   ITP + D-Fructose 6-phosphate + 0.226838 prot_G01275 → IDP + Fructose 1,6-bisphosphate  (chloroplast)
   Genes: ATws_4_5G60030
   KEGG R00770; MetaNetX MNXR173116

80. ADP:D-ribose-5-phosphate adenylyltransferase, EC 2.7.7.35
   Adenosine 5-diphosphate + 3 H+, proton + D-Ribose 5-phosphate + 0.447296 prot_standard → Orthophosphate + ADP-ribose  (chloroplast)
   Rhea 14529, 14530; KEGG R01052; MetaNetX MNXR152047
   Note: Evidence and GPR from Uniprot or BRENDA

81. dATP:pyruvate 2-O-phosphotransferase, EC 2.7.1.40
   Phosphoenolpyruvate + H+, proton + dADP + 0.00453322 prot_G00174 + 0.00470506 prot_G00728 → Pyruvate + dATP  (chloroplast)
   Genes: ATws_4_1G39120 and ATws_4_3G31990
   Rhea 30727, 30728; KEGG R01138; MetaNetX MNXR97145

82. dATP:pyruvate 2-O-phosphotransferase, EC 2.7.1.40
   Phosphoenolpyruvate + H+, proton + dADP + 0.00470506 prot_G00728 + 0.00459929 prot_G01308 → Pyruvate + dATP  (chloroplast)
   Genes: ATws_4_3G31990 and ATws_4_5G51490
   Rhea 30727, 30728; KEGG R01138; MetaNetX MNXR97145

83. L-glutamine:phenylpyruvate aminotransferase, EC 2.6.1.64
   Glutamine + H+, proton + Phenylpyruvate + 0.447296 prot_standard → 2-Oxoglutaramate + Phenylalanine  (chloroplast)
   Rhea 17593, 17594; KEGG R01375; MetaNetX MNXR125927
   Note: Evidence and GPR from Uniprot or BRENDA

84. L-glutamine:phenylpyruvate aminotransferase (reversible), EC 2.6.1.64
   2-Oxoglutaramate + Phenylalanine + 0.447296 prot_standard → Glutamine + H+, proton + Phenylpyruvate  (chloroplast)
   Rhea 17593, 17594; KEGG R01375; MetaNetX MNXR125927
   Note: Evidence and GPR from Uniprot or BRENDA

85. 5,10-Methenyltetrahydrofolate 5-hydrolase (decyclizing) (reversible), EC 3.5.4.9
   H+, proton + 10-Formyltetrahydrofolate + 0.0641252 prot_G01123 → H2O, water + 5,10-Methenyltetrahydrofolate  (chloroplast)
   Genes: ATws_4_4G11090
   Rhea 23700, 23701; KEGG R01655; MetaNetX MNXR188454

86. spontaneous NADPH damaging; MNXR159750
   H2O, water + Nicotinamide adenine dinucleotide phosphate - reduced + 0.447296 prot_standard → (6S)-6beta-Hydroxy-1,4,5,6-tetrahydronicotinamide-adenine dinucleotide phosphate  (chloroplast)

87. adenosine-3',5'-bisphosphate 3'-phosphohydrolase, EC 3.1.3.7, 3.1.3.97
   H2O, water + Adenosine 3',5'-bisphosphate + 0.447296 prot_standard → Adenosine 5-monophosphate + Orthophosphate  (chloroplast)
   Rhea 10040, 10041; KEGG R00188; MetaNetX MNXR190736
   Note: Imported from aragem model, gpr from Uniprot

88. AMP,sulfite:thioredoxin-disulfide oxidoreductase (adenosine-5'-phosphosulfate-forming), EC 1.8.4.10
   Adenosine 5-monophosphate + 2 H+, proton + Sulfite + Thioredoxin disulfide + 0.447296 prot_standard → Adenosine 5-phosphosulfate + Thioredoxin  (chloroplast)
   KEGG R07176; MetaNetX MNXR153000
   Note: Evidence and GPR from Uniprot or BRENDA

89. O3-acetyl-L-serine:thiosulfate 2-amino-2-carboxyethyltransferase (reducing, L-cysteine-forming);, EC 2.5.1.47
   Thiosulfate + Thioredoxin + O-Acetyl-L-serine + 0.0498755 prot_P47999 → Acetate + 2 H+, proton + Sulfite + Cysteine + Thioredoxin disulfide  (chloroplast)
   Genes: At2g43750
   KEGG R04859; MetaNetX MNXR152928

90. O3-acetyl-L-serine:thiosulfate 2-amino-2-carboxyethyltransferase (reducing, L-cysteine-forming); (reversible), EC 2.5.1.47
   Acetate + 2 H+, proton + Sulfite + Cysteine + Thioredoxin disulfide + 0.00533231 prot_P47999 → Thiosulfate + Thioredoxin + O-Acetyl-L-serine  (chloroplast)
   Genes: At2g43750
   KEGG R04859; MetaNetX MNXR152928

91. R12690, EC 2.8.1.2
   Thioredoxin + [Protein]-S-sulfanyl-L-cysteine + 0.447296 prot_standard → H+, proton + Thioredoxin disulfide + [Protein]-L-cysteine + Hydrosulfide  (chloroplast)
   KEGG R12690; MetaNetX MNXR192772
   Note: Evidence and GPR from Uniprot or BRENDA

92. dimethylallyl-diphosphate:isopentenyl-diphosphate dimethylallylcistransferase, EC 2.5.1.142, 2.5.1.28, 2.5.1.92
   3 H+, proton + [PR0101] Isopentenyl_diphosphate + Dimethylallyl_diphosphate + 0.447296 prot_standard → Diphosphate, Pyrophosphate + Neryl diphosphate  (chloroplast)
   Rhea 11328, 11329; KEGG R01659; MetaNetX MNXR107110
   Note: Evidence and GPR from Uniprot or BRENDA

93. rxn12008, EC 2.5.1.-
   Diphosphate, Pyrophosphate + all-trans-Octaprenyl diphosphate + 27.7594 prot_Q5M731 → [PR0101] Isopentenyl_diphosphate + all-trans-Heptaprenyl diphosphate  (chloroplast)
   Genes: At1g22940
   KEGG R05611; MetaNetX MNXR109713
   Note: Imported from aragem model, gpr from Uniprot

94. trans-hexaprenyltranstransferase, EC 2.5.1.-
   [PR0101] Isopentenyl_diphosphate + all-trans-Hexaprenyl diphosphate + 34.2924 prot_Q5M731 → Diphosphate, Pyrophosphate + all-trans-Heptaprenyl diphosphate  (chloroplast)
   Genes: At1g22940
   KEGG R05612; MetaNetX MNXR145196
   Note: Imported from aragem model, gpr from Uniprot

95. rxn12008, EC 2.5.1.-
   Diphosphate, Pyrophosphate + all-trans-Octaprenyl diphosphate + 76.9609 prot_Q8S948 → [PR0101] Isopentenyl_diphosphate + all-trans-Heptaprenyl diphosphate  (chloroplast)
   Genes: At1g78510
   KEGG R05611; MetaNetX MNXR109713
   Note: Imported from aragem model, gpr from Uniprot

96. trans-hexaprenyltranstransferase, EC 2.5.1.-
   [PR0101] Isopentenyl_diphosphate + all-trans-Hexaprenyl diphosphate + 80.4705 prot_Q8S948 → Diphosphate, Pyrophosphate + all-trans-Heptaprenyl diphosphate  (chloroplast)
   Genes: At1g78510
   KEGG R05612; MetaNetX MNXR145196
   Note: Imported from aragem model, gpr from Uniprot

97. rxn12008, EC 2.5.1.-
   Diphosphate, Pyrophosphate + all-trans-Octaprenyl diphosphate + 225.295 prot_Q9ZU77 → [PR0101] Isopentenyl_diphosphate + all-trans-Heptaprenyl diphosphate  (chloroplast)
   Genes: At2g18620
   KEGG R05611; MetaNetX MNXR109713
   Note: Imported from aragem model, gpr from Uniprot

98. trans-hexaprenyltranstransferase, EC 2.5.1.-
   [PR0101] Isopentenyl_diphosphate + all-trans-Hexaprenyl diphosphate + 236.586 prot_Q9ZU77 → Diphosphate, Pyrophosphate + all-trans-Heptaprenyl diphosphate  (chloroplast)
   Genes: At2g18620
   KEGG R05612; MetaNetX MNXR145196
   Note: Imported from aragem model, gpr from Uniprot

99. rxn12008, EC 2.5.1.-
   Diphosphate, Pyrophosphate + all-trans-Octaprenyl diphosphate + 27.6895 prot_Q9LRR0 → [PR0101] Isopentenyl_diphosphate + all-trans-Heptaprenyl diphosphate  (chloroplast)
   Genes: At3g14510
   KEGG R05611; MetaNetX MNXR109713
   Note: Imported from aragem model, gpr from Uniprot

100. trans-hexaprenyltranstransferase, EC 2.5.1.-
   [PR0101] Isopentenyl_diphosphate + all-trans-Hexaprenyl diphosphate + 28.9043 prot_Q9LRR0 → Diphosphate, Pyrophosphate + all-trans-Heptaprenyl diphosphate  (chloroplast)
   Genes: At3g14510
   KEGG R05612; MetaNetX MNXR145196
   Note: Imported from aragem model, gpr from Uniprot

101. rxn12008, EC 2.5.1.-
   Diphosphate, Pyrophosphate + all-trans-Octaprenyl diphosphate + 583.832 prot_Q9LUE1 → [PR0101] Isopentenyl_diphosphate + all-trans-Heptaprenyl diphosphate  (chloroplast)
   Genes: At3g14530
   KEGG R05611; MetaNetX MNXR109713
   Note: Imported from aragem model, gpr from Uniprot

102. trans-hexaprenyltranstransferase, EC 2.5.1.-
   [PR0101] Isopentenyl_diphosphate + all-trans-Hexaprenyl diphosphate + 603.511 prot_Q9LUE1 → Diphosphate, Pyrophosphate + all-trans-Heptaprenyl diphosphate  (chloroplast)
   Genes: At3g14530
   KEGG R05612; MetaNetX MNXR145196
   Note: Imported from aragem model, gpr from Uniprot

103. rxn12008, EC 2.5.1.-
   Diphosphate, Pyrophosphate + all-trans-Octaprenyl diphosphate + 36.6633 prot_Q9LUD9 → [PR0101] Isopentenyl_diphosphate + all-trans-Heptaprenyl diphosphate  (chloroplast)
   Genes: At3g14550
   KEGG R05611; MetaNetX MNXR109713
   Note: Imported from aragem model, gpr from Uniprot

104. trans-hexaprenyltranstransferase, EC 2.5.1.-
   [PR0101] Isopentenyl_diphosphate + all-trans-Hexaprenyl diphosphate + 38.5495 prot_Q9LUD9 → Diphosphate, Pyrophosphate + all-trans-Heptaprenyl diphosphate  (chloroplast)
   Genes: At3g14550
   KEGG R05612; MetaNetX MNXR145196
   Note: Imported from aragem model, gpr from Uniprot

105. rxn12008, EC 2.5.1.-
   Diphosphate, Pyrophosphate + all-trans-Octaprenyl diphosphate + 37.3429 prot_Q9LIA0 → [PR0101] Isopentenyl_diphosphate + all-trans-Heptaprenyl diphosphate  (chloroplast)
   Genes: At3g29430
   KEGG R05611; MetaNetX MNXR109713
   Note: Imported from aragem model, gpr from Uniprot

106. trans-hexaprenyltranstransferase, EC 2.5.1.-
   [PR0101] Isopentenyl_diphosphate + all-trans-Hexaprenyl diphosphate + 39.4941 prot_Q9LIA0 → Diphosphate, Pyrophosphate + all-trans-Heptaprenyl diphosphate  (chloroplast)
   Genes: At3g29430
   KEGG R05612; MetaNetX MNXR145196
   Note: Imported from aragem model, gpr from Uniprot

107. rxn12008, EC 2.5.1.-
   Diphosphate, Pyrophosphate + all-trans-Octaprenyl diphosphate + 93.9666 prot_Q9LHR4 → [PR0101] Isopentenyl_diphosphate + all-trans-Heptaprenyl diphosphate  (chloroplast)
   Genes: At3g32040
   KEGG R05611; MetaNetX MNXR109713
   Note: Imported from aragem model, gpr from Uniprot

108. trans-hexaprenyltranstransferase, EC 2.5.1.-
   [PR0101] Isopentenyl_diphosphate + all-trans-Hexaprenyl diphosphate + 98.4127 prot_Q9LHR4 → Diphosphate, Pyrophosphate + all-trans-Heptaprenyl diphosphate  (chloroplast)
   Genes: At3g32040
   KEGG R05612; MetaNetX MNXR145196
   Note: Imported from aragem model, gpr from Uniprot

109. rxn12008, EC 2.5.1.-
   Diphosphate, Pyrophosphate + all-trans-Octaprenyl diphosphate + 22.3278 prot_P34802 → [PR0101] Isopentenyl_diphosphate + all-trans-Heptaprenyl diphosphate  (chloroplast)
   Genes: At4g36810
   KEGG R05611; MetaNetX MNXR109713
   Note: Imported from aragem model, gpr from Uniprot

110. trans-hexaprenyltranstransferase, EC 2.5.1.-
   [PR0101] Isopentenyl_diphosphate + all-trans-Hexaprenyl diphosphate + 23.8807 prot_P34802 → Diphosphate, Pyrophosphate + all-trans-Heptaprenyl diphosphate  (chloroplast)
   Genes: At4g36810
   KEGG R05612; MetaNetX MNXR145196
   Note: Imported from aragem model, gpr from Uniprot

111. (reversible), EC 2.5.1.142, 2.5.1.92
   Diphosphate, Pyrophosphate + 2-cis,6-cis-Farnesyl diphosphate + 0.447296 prot_standard → [PR0101] Isopentenyl_diphosphate + Neryl diphosphate  (chloroplast)
   Rhea 64572, 64573; KEGG R12638; MetaNetX MNXR117266

112. PPTT, EC 2.5.1.-
   [PR0101] Isopentenyl_diphosphate + all-trans-Pentaprenyl diphosphate + 39.6107 prot_Q5M731 → Diphosphate, Pyrophosphate + all-trans-Hexaprenyl diphosphate  (chloroplast)
   Genes: At1g22940
   KEGG R05613; MetaNetX MNXR146117
   Note: Imported from aragem model, gpr from Uniprot

113. (reversible), EC 2.5.1.142
   Diphosphate, Pyrophosphate + Nerylneryl diphosphate + 0.447296 prot_standard → [PR0101] Isopentenyl_diphosphate + 2-cis,6-cis-Farnesyl diphosphate  (chloroplast)
   Rhea 64580, 64581; KEGG R12639; MetaNetX MNXR194295

114. PPTT, EC 2.5.1.-
   [PR0101] Isopentenyl_diphosphate + all-trans-Pentaprenyl diphosphate + 83.1799 prot_Q8S948 → Diphosphate, Pyrophosphate + all-trans-Hexaprenyl diphosphate  (chloroplast)
   Genes: At1g78510
   KEGG R05613; MetaNetX MNXR146117
   Note: Imported from aragem model, gpr from Uniprot

115. PPTT, EC 2.5.1.-
   [PR0101] Isopentenyl_diphosphate + all-trans-Pentaprenyl diphosphate + 244.955 prot_Q9ZU77 → Diphosphate, Pyrophosphate + all-trans-Hexaprenyl diphosphate  (chloroplast)
   Genes: At2g18620
   KEGG R05613; MetaNetX MNXR146117
   Note: Imported from aragem model, gpr from Uniprot

116. PPTT, EC 2.5.1.-
   [PR0101] Isopentenyl_diphosphate + all-trans-Pentaprenyl diphosphate + 29.8548 prot_Q9LRR0 → Diphosphate, Pyrophosphate + all-trans-Hexaprenyl diphosphate  (chloroplast)
   Genes: At3g14510
   KEGG R05613; MetaNetX MNXR146117
   Note: Imported from aragem model, gpr from Uniprot

117. PPTT, EC 2.5.1.-
   [PR0101] Isopentenyl_diphosphate + all-trans-Pentaprenyl diphosphate + 617.385 prot_Q9LUE1 → Diphosphate, Pyrophosphate + all-trans-Hexaprenyl diphosphate  (chloroplast)
   Genes: At3g14530
   KEGG R05613; MetaNetX MNXR146117
   Note: Imported from aragem model, gpr from Uniprot

118. PPTT, EC 2.5.1.-
   [PR0101] Isopentenyl_diphosphate + all-trans-Pentaprenyl diphosphate + 40.0223 prot_Q9LUD9 → Diphosphate, Pyrophosphate + all-trans-Hexaprenyl diphosphate  (chloroplast)
   Genes: At3g14550
   KEGG R05613; MetaNetX MNXR146117
   Note: Imported from aragem model, gpr from Uniprot

119. PPTT, EC 2.5.1.-
   [PR0101] Isopentenyl_diphosphate + all-trans-Pentaprenyl diphosphate + 41.1821 prot_Q9LIA0 → Diphosphate, Pyrophosphate + all-trans-Hexaprenyl diphosphate  (chloroplast)
   Genes: At3g29430
   KEGG R05613; MetaNetX MNXR146117
   Note: Imported from aragem model, gpr from Uniprot

120. PPTT, EC 2.5.1.-
   [PR0101] Isopentenyl_diphosphate + all-trans-Pentaprenyl diphosphate + 101.841 prot_Q9LHR4 → Diphosphate, Pyrophosphate + all-trans-Hexaprenyl diphosphate  (chloroplast)
   Genes: At3g32040
   KEGG R05613; MetaNetX MNXR146117
   Note: Imported from aragem model, gpr from Uniprot

121. PPTT, EC 2.5.1.-
   [PR0101] Isopentenyl_diphosphate + all-trans-Pentaprenyl diphosphate + 24.8043 prot_P34802 → Diphosphate, Pyrophosphate + all-trans-Hexaprenyl diphosphate  (chloroplast)
   Genes: At4g36810
   KEGG R05613; MetaNetX MNXR146117
   Note: Imported from aragem model, gpr from Uniprot

122. (E)-octaprenyl-diphosphate:isopentenyl-diphosphate octaprenyltranstransferase, EC 2.5.1.-
   [PR0101] Isopentenyl_diphosphate + all-trans-Octaprenyl diphosphate + 27.7594 prot_Q5M731 → Diphosphate, Pyrophosphate + all-trans-Nonaprenyl diphosphate  (chloroplast)
   Genes: At1g22940
   KEGG R07267; MetaNetX MNXR110950
   Note: Imported from aragem model, gpr from Uniprot

123. (E)-octaprenyl-diphosphate:isopentenyl-diphosphate octaprenyltranstransferase, EC 2.5.1.-
   [PR0101] Isopentenyl_diphosphate + all-trans-Octaprenyl diphosphate + 76.9609 prot_Q8S948 → Diphosphate, Pyrophosphate + all-trans-Nonaprenyl diphosphate  (chloroplast)
   Genes: At1g78510
   KEGG R07267; MetaNetX MNXR110950
   Note: Imported from aragem model, gpr from Uniprot

124. (E)-octaprenyl-diphosphate:isopentenyl-diphosphate octaprenyltranstransferase, EC 2.5.1.-
   [PR0101] Isopentenyl_diphosphate + all-trans-Octaprenyl diphosphate + 225.295 prot_Q9ZU77 → Diphosphate, Pyrophosphate + all-trans-Nonaprenyl diphosphate  (chloroplast)
   Genes: At2g18620
   KEGG R07267; MetaNetX MNXR110950
   Note: Imported from aragem model, gpr from Uniprot

125. (E)-octaprenyl-diphosphate:isopentenyl-diphosphate octaprenyltranstransferase, EC 2.5.1.-
   [PR0101] Isopentenyl_diphosphate + all-trans-Octaprenyl diphosphate + 27.6895 prot_Q9LRR0 → Diphosphate, Pyrophosphate + all-trans-Nonaprenyl diphosphate  (chloroplast)
   Genes: At3g14510
   KEGG R07267; MetaNetX MNXR110950
   Note: Imported from aragem model, gpr from Uniprot

126. (E)-octaprenyl-diphosphate:isopentenyl-diphosphate octaprenyltranstransferase, EC 2.5.1.-
   [PR0101] Isopentenyl_diphosphate + all-trans-Octaprenyl diphosphate + 583.832 prot_Q9LUE1 → Diphosphate, Pyrophosphate + all-trans-Nonaprenyl diphosphate  (chloroplast)
   Genes: At3g14530
   KEGG R07267; MetaNetX MNXR110950
   Note: Imported from aragem model, gpr from Uniprot

127. (E)-octaprenyl-diphosphate:isopentenyl-diphosphate octaprenyltranstransferase, EC 2.5.1.-
   [PR0101] Isopentenyl_diphosphate + all-trans-Octaprenyl diphosphate + 36.6633 prot_Q9LUD9 → Diphosphate, Pyrophosphate + all-trans-Nonaprenyl diphosphate  (chloroplast)
   Genes: At3g14550
   KEGG R07267; MetaNetX MNXR110950
   Note: Imported from aragem model, gpr from Uniprot

128. (E)-octaprenyl-diphosphate:isopentenyl-diphosphate octaprenyltranstransferase, EC 2.5.1.-
   [PR0101] Isopentenyl_diphosphate + all-trans-Octaprenyl diphosphate + 37.3429 prot_Q9LIA0 → Diphosphate, Pyrophosphate + all-trans-Nonaprenyl diphosphate  (chloroplast)
   Genes: At3g29430
   KEGG R07267; MetaNetX MNXR110950
   Note: Imported from aragem model, gpr from Uniprot

129. (E)-octaprenyl-diphosphate:isopentenyl-diphosphate octaprenyltranstransferase, EC 2.5.1.-
   [PR0101] Isopentenyl_diphosphate + all-trans-Octaprenyl diphosphate + 93.9666 prot_Q9LHR4 → Diphosphate, Pyrophosphate + all-trans-Nonaprenyl diphosphate  (chloroplast)
   Genes: At3g32040
   KEGG R07267; MetaNetX MNXR110950
   Note: Imported from aragem model, gpr from Uniprot

130. (E)-octaprenyl-diphosphate:isopentenyl-diphosphate octaprenyltranstransferase, EC 2.5.1.-
   [PR0101] Isopentenyl_diphosphate + all-trans-Octaprenyl diphosphate + 22.3278 prot_P34802 → Diphosphate, Pyrophosphate + all-trans-Nonaprenyl diphosphate  (chloroplast)
   Genes: At4g36810
   KEGG R07267; MetaNetX MNXR110950
   Note: Imported from aragem model, gpr from Uniprot

131. R12638, EC 2.5.1.142, 2.5.1.92
   [PR0101] Isopentenyl_diphosphate + Neryl diphosphate + 0.447296 prot_standard → Diphosphate, Pyrophosphate + 2-cis,6-cis-Farnesyl diphosphate  (chloroplast)
   Rhea 64572, 64573; KEGG R12638; MetaNetX MNXR117266

132. R12639, EC 2.5.1.142
   [PR0101] Isopentenyl_diphosphate + 2-cis,6-cis-Farnesyl diphosphate + 0.447296 prot_standard → Diphosphate, Pyrophosphate + Nerylneryl diphosphate  (chloroplast)
   Rhea 64580, 64581; KEGG R12639; MetaNetX MNXR194295

133. (E)-heptaprenyl-diphosphate:isopentenyl-diphosphate heptaprenyltranstransferase
   [PR0101] Isopentenyl_diphosphate + all-trans-Heptaprenyl diphosphate + 36.0549 prot_Q5M731 → Diphosphate, Pyrophosphate + all-trans-Octaprenyl diphosphate  (chloroplast)
   Genes: At1g22940

134. (E)-heptaprenyl-diphosphate:isopentenyl-diphosphate heptaprenyltranstransferase
   [PR0101] Isopentenyl_diphosphate + all-trans-Heptaprenyl diphosphate + 0.4159 prot_Q8S948 → Diphosphate, Pyrophosphate + all-trans-Octaprenyl diphosphate  (chloroplast)
   Genes: At1g78510

135. (E)-heptaprenyl-diphosphate:isopentenyl-diphosphate heptaprenyltranstransferase
   [PR0101] Isopentenyl_diphosphate + all-trans-Heptaprenyl diphosphate + 9.44192 prot_Q9ZU77 → Diphosphate, Pyrophosphate + all-trans-Octaprenyl diphosphate  (chloroplast)
   Genes: At2g18620

136. (E)-heptaprenyl-diphosphate:isopentenyl-diphosphate heptaprenyltranstransferase
   [PR0101] Isopentenyl_diphosphate + all-trans-Heptaprenyl diphosphate + 9.82222 prot_Q9LRR0 → Diphosphate, Pyrophosphate + all-trans-Octaprenyl diphosphate  (chloroplast)
   Genes: At3g14510

137. (E)-heptaprenyl-diphosphate:isopentenyl-diphosphate heptaprenyltranstransferase
   [PR0101] Isopentenyl_diphosphate + all-trans-Heptaprenyl diphosphate + 9.76591 prot_Q9LUE1 → Diphosphate, Pyrophosphate + all-trans-Octaprenyl diphosphate  (chloroplast)
   Genes: At3g14530

138. (E)-heptaprenyl-diphosphate:isopentenyl-diphosphate heptaprenyltranstransferase
   [PR0101] Isopentenyl_diphosphate + all-trans-Heptaprenyl diphosphate + 9.80909 prot_Q9LUD9 → Diphosphate, Pyrophosphate + all-trans-Octaprenyl diphosphate  (chloroplast)
   Genes: At3g14550

139. (E)-heptaprenyl-diphosphate:isopentenyl-diphosphate heptaprenyltranstransferase
   [PR0101] Isopentenyl_diphosphate + all-trans-Heptaprenyl diphosphate + 9.72273 prot_Q9LIA0 → Diphosphate, Pyrophosphate + all-trans-Octaprenyl diphosphate  (chloroplast)
   Genes: At3g29430

140. (E)-heptaprenyl-diphosphate:isopentenyl-diphosphate heptaprenyltranstransferase
   [PR0101] Isopentenyl_diphosphate + all-trans-Heptaprenyl diphosphate + 9.83232 prot_Q9LHR4 → Diphosphate, Pyrophosphate + all-trans-Octaprenyl diphosphate  (chloroplast)
   Genes: At3g32040